Butanoate metabolism in Staphylococcus pseudintermedius HKU10-03
Subsystem of KBase model GCF_000185885.1, a genome-scale metabolic model of Staphylococcus pseudintermedius HKU10-03. It holds 4 reactions and 5 genes.
The model file names no subsystems; reactions are grouped by the subsystem or pathway that their identifiers have in BiGG, VMH, KEGG or MetaCyc, so a group may be only a fragment of its pathway.

1. Butanoyl-CoA:acetate CoA-transferase (rxn00875_c0), EC 2.8.3.8
   Acetate + Butyryl-CoA <=> Acetyl-CoA + Butyrate  (cytosol)
   Genes: SPSINT_RS11595

2. ATP:butanoate 1-phosphotransferase (rxn01236_c0), EC 2.7.2.7
   ATP + Butyrate <=> ADP + Butanoylphosphate  (cytosol)
   Genes: SPSINT_RS06135

3. butanoyl-CoA:phosphate butanoyltransferase (rxn00871_c0), EC 2.3.1.19
   Phosphate + Butyryl-CoA <=> CoA + Butanoylphosphate  (cytosol)
   Genes: SPSINT_RS06140

4. Acetoacetate:CoA ligase (AMP-forming) (rxn00988_c0), EC 6.2.1.16
   ATP + CoA + Acetoacetate => PPi + AMP + H+ + Acetoacetyl-CoA  (cytosol)
   Genes: SPSINT_RS11600 and SPSINT_RS01375